GCA_000742135.1 (dienerlab/2026_strain_course): ethanolamine utilization
Organism: an organism or community that the file does not name
24 reactions and 31 genes.

- ATP + Acetate <-> ADP + Acetylphosphate in the cytosol. ATP:acetate phosphotransferase (EC 2.7.2.15, 2.7.2.1), encoded by KN046818_1_2659 or KN046818_1_2734 or KN046818_1_3371 or KN046818_1_3812 or KN046818_1_3813 or KN046818_1_3913. KEGG R00315; MetaNetX MNXR95269.
- Phosphate + Acetyl-CoA <-> CoA + Acetylphosphate in the cytosol. acetyl-CoA:phosphate acetyltransferase (EC 2.3.1.8), encoded by KN046818_1_3381 or KN046818_1_3815 or KN046818_1_3912. KEGG R00230; MetaNetX MNXR103319.
- Aminoethanol -> NH3 + Acetaldehyde in the cytosol. ethanolamine ammonia-lyase (acetaldehyde-forming) (EC 4.3.1.7), encoded by KN046818_1_3823 or KN046818_1_3824 or KN046818_1_780 or KN046818_1_781. KEGG R00749; MetaNetX MNXR97968.
- NAD + CoA + Acetaldehyde <-> H+ + NADH + Acetyl-CoA in the cytosol. acetaldehyde:NAD+ oxidoreductase (CoA-acetylating) (EC 1.2.1.10), encoded by KN046818_1_2497 or KN046818_1_2583 or KN046818_1_3818. KEGG R00228; MetaNetX MNXR95210.
- NAD + Ethanol <-> H+ + NADH + Acetaldehyde in the cytosol. Ethanol:NAD+ oxidoreductase (EC 1.1.1.1), encoded by KN046818_1_1669 or KN046818_1_2272 or KN046818_1_2368 or KN046818_1_2375 or KN046818_1_2583 or KN046818_1_3068 or KN046818_1_3426 or KN046818_1_3820 or KN046818_1_4698. KEGG R00754; MetaNetX MNXR95725.
- NAD + Glycerol <-> H+ + NADH + D-Glyceraldehyde in the cytosol. Glycerol:NAD+ oxidoreductase (EC 1.1.1.1), encoded by KN046818_1_1669 or KN046818_1_1714 or KN046818_1_1837 or KN046818_1_2166 or KN046818_1_2272 or KN046818_1_2368 or KN046818_1_2375 or KN046818_1_2583 or KN046818_1_3068 or KN046818_1_3127 or KN046818_1_3426 or KN046818_1_3820 or KN046818_1_3860 or KN046818_1_4698 or KN046818_1_672 or KN046818_1_985. KEGG R01036; MetaNetX MNXR95709.
- NAD + CoA + Butanal <-> H+ + NADH + Butyryl-CoA in the cytosol. butanal:NAD+ oxidoreductase (CoA-acylating) (EC 1.2.1.10), encoded by KN046818_1_2497 or KN046818_1_2583 or KN046818_1_3818. KEGG R01172; MetaNetX MNXR96320.
- ATP + Propionate <-> ADP + Propionyl phosphate in the cytosol. ATP:propanoate phosphotransferase (EC 2.7.2.15, 2.7.2.1), encoded by KN046818_1_2659 or KN046818_1_2734 or KN046818_1_3371 or KN046818_1_3812 or KN046818_1_3813 or KN046818_1_3913. KEGG R01353; MetaNetX MNXR106946.
- NAD + Retinol <-> H+ + NADH + Retinal in the cytosol. Retinol:NAD+ oxidoreductase (EC 1.1.1.1), encoded by KN046818_1_1669 or KN046818_1_2272 or KN046818_1_2368 or KN046818_1_2375 or KN046818_1_2583 or KN046818_1_3068 or KN046818_1_3426 or KN046818_1_3820 or KN046818_1_4698. KEGG R02124; MetaNetX MNXR103439.
- NADH + Mevaldate -> NAD + Mevalonic acid in the cytosol. (R)-Mevalonate:NAD+ oxidoreductase (EC 1.1.1.1), encoded by KN046818_1_1669 or KN046818_1_2272 or KN046818_1_2368 or KN046818_1_2375 or KN046818_1_2583 or KN046818_1_3068 or KN046818_1_3426 or KN046818_1_3820 or KN046818_1_4698. KEGG R02246; MetaNetX MNXR107403.
- H+ + NADH + Propanal <-> NAD + Optal in the cytosol. Propane-1,3-diol:NAD+ 1-oxidoreductase (EC 1.1.1.1), encoded by KN046818_1_1669 or KN046818_1_2272 or KN046818_1_2368 or KN046818_1_2375 or KN046818_1_2583 or KN046818_1_3068 or KN046818_1_3426 or KN046818_1_3820 or KN046818_1_4698. KEGG R02377; MetaNetX MNXR95727.
- NAD + 2-phenylethanol <-> H+ + NADH + alpha-Tolualdehyde in the cytosol. Phenylethylalcohol:NAD+ oxidoreductase (EC 1.1.1.1), encoded by KN046818_1_1669 or KN046818_1_2272 or KN046818_1_2368 or KN046818_1_2375 or KN046818_1_2583 or KN046818_1_3068 or KN046818_1_3426 or KN046818_1_3820 or KN046818_1_4698. KEGG R02611; MetaNetX MNXR95722.
- NAD + Tyrosol <-> H+ + NADH + 4-Hydroxyphenylacetaldehyde in the cytosol. 4-Hydroxyphenylethanol:NAD+ oxidoreductase (EC 1.1.1.1), encoded by KN046818_1_1669 or KN046818_1_2272 or KN046818_1_2368 or KN046818_1_2375 or KN046818_1_2583 or KN046818_1_3068 or KN046818_1_3426 or KN046818_1_3820 or KN046818_1_4698. KEGG R04304; MetaNetX MNXR108795.
- NAD + 5beta-Cholestane-3alpha,7alpha,26-triol <-> H+ + NADH + 3alpha,7alpha-Dihydroxy-5beta-cholestan-26-al in the cytosol. rxn03282 (EC 1.1.1.1), encoded by KN046818_1_1669 or KN046818_1_2272 or KN046818_1_2368 or KN046818_1_2375 or KN046818_1_2583 or KN046818_1_3068 or KN046818_1_3426 or KN046818_1_3820 or KN046818_1_4698. KEGG R04805; MetaNetX MNXR109129.
- NAD + 3,4-Dihydroxyphenylethyleneglycol <-> H+ + NADH + 3,4-Dihydroxymandelaldehyde in the cytosol. 3,4-Dihydroxyphenylethyleneglycol:NAD+ oxidoreductase (EC 1.1.1.1), encoded by KN046818_1_1669 or KN046818_1_2272 or KN046818_1_2368 or KN046818_1_2375 or KN046818_1_2583 or KN046818_1_3068 or KN046818_1_3426 or KN046818_1_3820 or KN046818_1_4698. KEGG R04880; MetaNetX MNXR94833.
- NAD + Isoamyl alcohol <-> H+ + NADH + 3-Methylbutanal in the cytosol. 3-Methylbutanol:NAD(P) oxidoreductase (EC 1.1.1.1), encoded by KN046818_1_1669 or KN046818_1_2272 or KN046818_1_2368 or KN046818_1_2375 or KN046818_1_2583 or KN046818_1_3068 or KN046818_1_3426 or KN046818_1_3820 or KN046818_1_4698. MetaNetX MNXR95720.
- NAD + 1-Naphthalenemethanol <-> H+ + NADH + 1-Naphthaldehyde in the cytosol. 1-hydroxymethylnaphthalene:NAD+ oxidoreductase (EC 1.1.1.1), encoded by KN046818_1_1669 or KN046818_1_2272 or KN046818_1_2368 or KN046818_1_2375 or KN046818_1_2583 or KN046818_1_3068 or KN046818_1_3426 or KN046818_1_3820 or KN046818_1_4698. KEGG R06917; MetaNetX MNXR110642.
- NAD + (2-Naphthyl)methanol <-> H+ + NADH + 2-Naphthaldehyde in the cytosol. (2-naphthyl)methanol:NAD+ oxidoreductase (EC 1.1.1.1), encoded by KN046818_1_1669 or KN046818_1_2272 or KN046818_1_2368 or KN046818_1_2375 or KN046818_1_2583 or KN046818_1_3068 or KN046818_1_3426 or KN046818_1_3820 or KN046818_1_4698. KEGG R06927; MetaNetX MNXR110652.
- H+ + NADH + Chloral hydrate -> H2O + NAD + Trichloroethanol in the cytosol. Trichloroethanol:NAD+ oxidoreductase (EC 1.1.1.1), encoded by KN046818_1_1669 or KN046818_1_2272 or KN046818_1_2368 or KN046818_1_2375 or KN046818_1_2583 or KN046818_1_3068 or KN046818_1_3426 or KN046818_1_3820 or KN046818_1_4698. KEGG R07105; MetaNetX MNXR110813.
- H+ + NADH + Aldophosphamide <-> NAD + Alcophosphamide in the cytosol. alcophosphamide:NAD+ oxidoreductase (EC 1.1.1.1), encoded by KN046818_1_1669 or KN046818_1_2272 or KN046818_1_2368 or KN046818_1_2375 or KN046818_1_2583 or KN046818_1_3068 or KN046818_1_3426 or KN046818_1_3820 or KN046818_1_4698. KEGG R08281; MetaNetX MNXR111836.
- NAD + 2-Phenyl-1,3-propanediol monocarbamate <-> H+ + NADH + 3-Carbamoyl-2-phenylpropionaldehyde in the cytosol. 2-phenyl-1,3-propanediol monocarbamate:NAD+ oxidoreductase (EC 1.1.1.1), encoded by KN046818_1_1669 or KN046818_1_2272 or KN046818_1_2368 or KN046818_1_2375 or KN046818_1_2583 or KN046818_1_3068 or KN046818_1_3426 or KN046818_1_3820 or KN046818_1_4698. KEGG R08306; MetaNetX MNXR111858.
- NAD + 4-Hydroxy-5-phenyltetrahydro-1,3-oxazin-2-one <-> H+ + NADH + 5-Phenyl-1,3-oxazinane-2,4-dione in the cytosol. 4-hydroxy-5-phenyltetrahydro-1,3-oxazin-2-one:NAD+ oxidoreductase (EC 1.1.1.1), encoded by KN046818_1_1669 or KN046818_1_2272 or KN046818_1_2368 or KN046818_1_2375 or KN046818_1_2583 or KN046818_1_3068 or KN046818_1_3426 or KN046818_1_3820 or KN046818_1_4698. KEGG R08310; MetaNetX MNXR111862.
- NAD + trans-3-Chloro-2-propene-1-ol <-> H+ + NADH + 3-Chloroallyl aldehyde in the cytosol. trans-3-Chloro-2-propene-1-ol:NAD+ oxidoreductase (EC 1.1.1.1), encoded by KN046818_1_1669 or KN046818_1_2272 or KN046818_1_2368 or KN046818_1_2375 or KN046818_1_2583 or KN046818_1_3068 or KN046818_1_3426 or KN046818_1_3820 or KN046818_1_4698. KEGG R05233; MetaNetX MNXR109409.
- NAD + cis-3-Chloro-2-propene-1-ol <-> H+ + NADH + cis-3-Chloroallyl aldehyde in the cytosol. cis-3-Chloro-2-propene-1-ol:NAD+ oxidoreductase (EC 1.1.1.1), encoded by KN046818_1_1669 or KN046818_1_2272 or KN046818_1_2368 or KN046818_1_2375 or KN046818_1_2583 or KN046818_1_3068 or KN046818_1_3426 or KN046818_1_3820 or KN046818_1_4698. KEGG R05234; MetaNetX MNXR109410.

Genes: KN046818_1_2497, KN046818_1_2583, KN046818_1_3818, KN046818_1_3381, KN046818_1_3815, KN046818_1_3912, KN046818_1_2659, KN046818_1_2734, KN046818_1_3371, KN046818_1_3812, KN046818_1_3813, KN046818_1_3913, KN046818_1_3823, KN046818_1_3824, KN046818_1_780, KN046818_1_781, KN046818_1_1669, KN046818_1_2272, KN046818_1_2368, KN046818_1_2375, KN046818_1_3068, KN046818_1_3426, KN046818_1_3820, KN046818_1_4698, KN046818_1_1714, KN046818_1_1837, KN046818_1_2166, KN046818_1_3127, KN046818_1_3860, KN046818_1_672, KN046818_1_985